# PreQ0 Metabolism (PW494530)

Organism: Escherichia coli str. K-12 substr. DH10B
Category: Metabolic
Propagated by homology from PW001893

## Description
PreQ0 or 7-cyano-7-carbaguanine is biosynthesized by degrading GTP. GTP first interacts with water through a GTP cyclohydrolase resulting in the release of a formate, a hydrogen ion and a 7,8-dihydroneopterin 3'-triphosphate. The latter compound then interacts with water through a 6-carboxy-5,6,7,8-tetrahydropterin synthase resulting in a acetaldehyde, triphosphate, 2 hydrogen ion and 6-carboxy-5,6,7,8-tetrahydropterin. The latter compound then reacts spontaneously with a hydrogen ion resulting in the release of a ammonium molecule and a 7-carboxy-7-deazaguanine. This compound then interacts with ATP and ammonium through 7-cyano-7-deazaguanine synthase resulting in the release of water, phosphate, ADP, hydrogen ion and a 7-cyano-7-carbaguanine. The degradation of 7-cyano-7-deazaguanine can lead to produce a preQ1 or a queuine by reacting with 3 hydrogen ions and 2 NADPH through a 7-cyano-7-deazaguanine reductase. PreQ1 then interacts with a guanine 34 in tRNA through a tRNA-guanine transglycosylase resulting in a release of a guanine and a 7-aminomethyl-7-deazaguanosine 34 in tRNA. This nucleic acid then interacts with SAM through a S-adenosylmethionine tRNA ribosyltransferase-isomerase resulting in a release of a hydrogen ion, L-methionine, adenine and an epoxyqueuosine